AGORA2 Acinetobacter baumannii NIPH 615: Tetrahydrobiopterin metabolism
Organism: Acinetobacter baumannii NIPH 615
3 reactions and 3 genes.

1. 6, 7-Dihydropteridine Reductase, EC 1.5.1.34
   6,7-dihydrobiopterin + proton + Nicotinamide adenine dinucleotide - reduced → Nicotinamide adenine dinucleotide + 5,6,7,8-tetrahydrobiopterin  (cytosol)
   Genes: F978_RS14405 or F978_RS16945

2. GTP Cyclohydrolase I, EC 3.5.4.16
   GTP + Water → 7,8-dihydroneopterin 3-triphosphate(4-) + Formate + proton  (cytosol)
   Genes: 1217641.3.3017_1.peg

3. NADPH:6, 7-Dihydropteridine Oxidoreductase Ec:1.5.1.34
   6,7-dihydrobiopterin + proton + Nicotinamide adenine dinucleotide phosphate - reduced → Nicotinamide adenine dinucleotide phosphate + 5,6,7,8-tetrahydrobiopterin  (cytosol)
   Genes: F978_RS14405 or F978_RS16945